Transport, ABC system in an organism or community that the file does not name
Subsystem of SRR9206142.asm1 (Gibbons-Lab/2021_microbiome_course_data), a genome-scale metabolic model of an organism or community that the file does not name. It holds 7 reactions and 7 genes.
The model file names no subsystems; reactions are grouped by the subsystem or pathway that their identifiers have in BiGG, VMH, KEGG or MetaCyc, so a group may be only a fragment of its pathway.

reaction | equation | compartment | EC | gene rule | PMID
GABA transport via ABC system  periplasm | 4-Aminobutanoate [periplasm] + ATP [cytosol] + H2O [cytosol] => 4-Aminobutanoate [cytosol] + ADP [cytosol] + H+ [cytosol] + Phosphate [cytosol] | several | - | k141_2284_122 | -
L Alaninylglutamate  LalaLglu  transport via ABC system  periplasm | L-alanine-L-glutamate [periplasm] + ATP [cytosol] + H2O [cytosol] => L-alanine-L-glutamate [cytosol] + ADP [cytosol] + H+ [cytosol] + Phosphate [cytosol] | several | - | k141_274_13 | -
Carnosine transport via ABC system  periplasm | ATP [cytosol] + L-Carnosine [periplasm] + H2O [cytosol] => ADP [cytosol] + L-Carnosine [cytosol] + H+ [cytosol] + Phosphate [cytosol] | several | - | k141_274_13 | -
Phenylacetaldehyde transport via ABC system  periplasm | ATP [cytosol] + H2O [cytosol] + Phenylacetaldehyde [periplasm] => ADP [cytosol] + H+ [cytosol] + Phenylacetaldehyde [cytosol] + Phosphate [cytosol] | several | - | k141_939_52 | -
Phenyl ethylamine transport via ABC system  periplasm | ATP [cytosol] + H2O [cytosol] + Phenethylamine [periplasm] => ADP [cytosol] + H+ [cytosol] + Phenethylamine [cytosol] + Phosphate [cytosol] | several | - | k141_939_52 | -
Siroheme transport via ABC system  periplasm to cytosol | ATP [cytosol] + H2O [cytosol] + Siroheme [periplasm] => ADP [cytosol] + H+ [cytosol] + Phosphate [cytosol] + Siroheme [cytosol] | several | - | k141_1631_4 and k141_938_143 | -
Urea transport via ABC system (periplasm) | ATP [cytosol] + H2O [cytosol] + Urea [periplasm] => ADP [cytosol] + H+ [cytosol] + Phosphate [cytosol] + Urea [cytosol] | several | - | k141_1675_2 or k141_318_115 | -